Gut microbiome atlas model msp_0186: Starch and sucrose metabolism
Organism: [Clostridium] sp. CAG:299 (metagenomic species pangenome msp_0186)
15 reactions.
The model file names no subsystems; reactions are grouped by the subsystem or pathway that their identifiers have in BiGG, VMH, KEGG or MetaCyc, so a group may be only a fragment of its pathway.

reaction | equation | compartment | EC | gene rule | PMID
rxn01007: UDP-D-glucuronate carboxy-lyase | H+ + UDPglucuronate <-> CO2 + UDP-xylose | cytosol | 4.1.1.35 | - | -
rxn01967: beta-D-Glucose 1-phosphate 1,6-phosphomutase | beta-D-Glucose 1-phosphate <-> beta-D-Glucose 6-phosphate | cytosol | 5.4.2.6 | - | -
rxn05899: Protein-N(pai)-phosphohistidine:sugar N(pai)-phosphotransferase | H+ + Sucrose + Protein N-pros-phosphohistidine -> 6-Phosphosucrose + Protein histidine | cytosol | 2.7.1.69 | - | -
rxn06096: 1,4-alpha-D-Glucan:orthophosphate alpha-D-glucosyltransferase | Phosphate + H+ + Starch <-> Glucose-1-phosphate + Amylose | cytosol | 2.4.1.1 | - | -
rxn00695: ATP:alpha-D-glucose-1-phosphate adenyltransferase | ATP + Glucose-1-phosphate <-> PPi + ADPglucose | cytosol | 2.7.7.27 | - | -
rxn00702: CTP:D-glucose-1-phosphate cytidylyltransferase | CTP + Glucose-1-phosphate <-> PPi + CDP-glucose | cytosol | 2.7.7.33 | - | -
rxn06316: Cyclomaltodextrin dextrin-hydrolase (decyclizing) | H2O + Cyclomaltodextrin -> Maltodextrin | cytosol | 3.2.1.54 | - | -
rxn11965 | H+ + TRHL + Protein N-pros-phosphohistidine -> Trehalose 6-phosphate + Protein histidine | cytosol | 2.7.1.69 | - | -
rxn00606: alpha,alpha-Trehalose-6-phosphate phosphoglucohydrolase | H2O + Trehalose 6-phosphate -> D-Glucose + D-glucose-6-phosphate | cytosol | 3.2.1.122, 3.2.1.93 | - | -
rxn08126: Amylomaltase (maltotriose) | Maltose + Amylotriose <-> D-Glucose + Maltotetraose | cytosol | 2.4.1.25 | - | -
rxn08127: Amylomaltase (maltotetraose) | Maltose + Maltotetraose <-> D-Glucose + Maltopentaose | cytosol | 2.4.1.25 | - | -
rxn08128: Amylomaltase (maltopentaose) | Maltose + Maltopentaose <-> D-Glucose + Maltohexaose | cytosol | 2.4.1.25 | - | -
rxn06097: 1,4-alpha-D-Glucan maltohydrolase | Starch -> 4 D-Glucose + Maltose | cytosol | 3.2.1.2 | - | -
rxn00022: alpha-D-Glucoside glucohydrolase | H2O + Maltose -> 2 D-Glucose | cytosol | 3.2.1.20 | - | -
rxn06592: Protein-N(pai)-phosphohistidine:sugar N(pai)-phosphotransferase | H+ + Maltose + Protein N-pros-phosphohistidine -> maltose-6-phosphate + Protein histidine | cytosol | 2.7.1.69 | - | -